Pathway: Nucleotide metabolism - Streptomyces spongiicola
KEGG pathway sspo01232
Organism: Streptomyces spongiicola (Prokaryotes > Bacteria > Actinomycetota > Streptomyces)
Genes are placed on KEGG's reference pathway by orthology. The organism may not use every step.
Class: Pathway map

Deoxyribonucleotide biosynthesis, ADP/GDP/CDP/UDP => dATP/dGTP/dCTP/dUTP (module M00053, complete in this genome):
(1) ADP => dADP. dADP + Thioredoxin disulfide + H2O <=> Thioredoxin + ADP (R02017, EC 1.17.4.1). Catalysed by ribonucleoside-diphosphate reductase alpha chain: DDQ41_23140, DDQ41_24450; ribonucleoside-diphosphate reductase beta chain: DDQ41_23135.
(2) dADP <=> dATP. ATP + dADP <=> ADP + dATP (R01137, EC 2.7.4.6). Catalysed by nucleoside-diphosphate kinase: DDQ41_06710, DDQ41_12355.
(3) New starting compound: GDP => dGDP. dGDP + Thioredoxin disulfide + H2O <=> GDP + Thioredoxin (R02019, EC 1.17.4.1). Catalysed by ribonucleoside-diphosphate reductase alpha chain: DDQ41_23140, DDQ41_24450; ribonucleoside-diphosphate reductase beta chain: DDQ41_23135.
(4) dGDP <=> dGTP. ATP + dGDP <=> ADP + dGTP (R01857, EC 2.7.4.6). Catalysed by nucleoside-diphosphate kinase: DDQ41_06710, DDQ41_12355.
(5) New starting compound: CDP => dCDP. dCDP + Thioredoxin disulfide + H2O <=> Thioredoxin + CDP (R02024, EC 1.17.4.1). Catalysed by ribonucleoside-diphosphate reductase alpha chain: DDQ41_23140, DDQ41_24450; ribonucleoside-diphosphate reductase beta chain: DDQ41_23135.
(6) dCDP <=> dCTP. ATP + dCDP <=> ADP + dCTP (R02326, EC 2.7.4.6). Catalysed by nucleoside-diphosphate kinase: DDQ41_06710, DDQ41_12355.
(7) New starting compound: UDP <=> dUDP. dUDP + Thioredoxin disulfide + H2O <=> Thioredoxin + UDP (R02018, EC 1.17.4.1). Catalysed by ribonucleoside-diphosphate reductase alpha chain: DDQ41_23140, DDQ41_24450; ribonucleoside-diphosphate reductase beta chain: DDQ41_23135.
(8) dUDP <=> dUTP. ATP + dUDP <=> ADP + dUTP (R02331, EC 2.7.4.6). Catalysed by nucleoside-diphosphate kinase: DDQ41_06710, DDQ41_12355.

Pyrimidine deoxyribonucleotide biosynthesis, UDP => dTTP (module M00938, complete in this genome):
(1) UDP <=> dUDP. Reaction R02018 (DDQ41_23140, DDQ41_24450, DDQ41_23135), as in step 7 of module M00053.
(2) dUDP <=> dUTP. Reaction R02331 (DDQ41_06710, DDQ41_12355), as in step 8 of module M00053.
(3) dUTP => dUMP. dUTP + H2O <=> dUMP + Diphosphate (R02100, EC 3.6.1.23). Catalysed by dUTP diphosphatase: DDQ41_24680.
(4) dUMP => dTMP. 5,10-Methylenetetrahydrofolate + dUMP + NADPH + H+ <=> Tetrahydrofolate + dTMP + NADP+ (R06613, EC 2.1.1.148). Catalysed by thymidylate synthase (FAD): DDQ41_24160.
(5) dTMP => dTDP. ATP + dTMP <=> ADP + dTDP (R02094, EC 2.7.4.9). Catalysed by dTMP kinase: DDQ41_14925, DDQ41_17585.
(6) dTDP <=> dTTP. ATP + dTDP <=> ADP + dTTP (R02093, EC 2.7.4.6). Catalysed by nucleoside-diphosphate kinase: DDQ41_06710, DDQ41_12355.

Guanine ribonucleotide biosynthesis, IMP => GDP,GTP (module M00050, complete in this genome):
(1) IMP => Xanthosine 5'-phosphate. IMP + NAD+ + H2O <=> Xanthosine 5'-phosphate + NADH + H+ (R01130, EC 1.1.1.205). Catalysed by IMP dehydrogenase: DDQ41_19290, DDQ41_19295.
(2) Xanthosine 5'-phosphate => GMP. ATP + Xanthosine 5'-phosphate + Ammonia <=> AMP + Diphosphate + GMP (R01230, EC 6.3.5.2). Catalysed by GMP synthase (glutamine-hydrolysing): DDQ41_21155. Alternatively: ATP + Xanthosine 5'-phosphate + L-Glutamine + H2O <=> AMP + Diphosphate + GMP + L-Glutamate (R01231, EC 6.3.5.2). Catalysed by GMP synthase (glutamine-hydrolysing): DDQ41_21155.
(3) GMP <=> GDP. ATP + GMP <=> ADP + GDP (R00332, EC 2.7.4.8). Catalysed by guanylate kinase: DDQ41_11450.
(4) GDP <=> GTP. ATP + GDP <=> ADP + GTP (R00330, EC 2.7.4.6). Catalysed by nucleoside-diphosphate kinase: DDQ41_06710, DDQ41_12355.

Pyrimidine ribonucleotide biosynthesis, UMP => UDP/UTP,CDP/CTP (module M00052, complete in this genome):
(1) UMP <=> UDP. ATP + UMP <=> ADP + UDP (R00158, EC 2.7.4.22). Catalysed by uridylate kinase: DDQ41_23755.
(2) UDP <=> UTP. ATP + UDP <=> ADP + UTP (R00156, EC 2.7.4.6). Catalysed by nucleoside-diphosphate kinase: DDQ41_06710, DDQ41_12355.
(3) UTP => CTP. ATP + UTP + Ammonia <=> ADP + Orthophosphate + CTP (R00571, EC 6.3.4.2). Catalysed by CTP synthase: DDQ41_05270. Alternatively: ATP + UTP + L-Glutamine + H2O <=> ADP + Orthophosphate + CTP + L-Glutamate (R00573, EC 6.3.4.2). Catalysed by CTP synthase: DDQ41_05270.
(4) CTP <=> CDP. ATP + CDP <=> ADP + CTP (R00570, EC 2.7.4.6). Catalysed by nucleoside-diphosphate kinase: DDQ41_06710, DDQ41_12355.

Adenine ribonucleotide biosynthesis, IMP => ADP,ATP (module M00049, complete in this genome):
(1) IMP => N6-(1,2-Dicarboxyethyl)-AMP. GTP + IMP + L-Aspartate <=> GDP + Orthophosphate + N6-(1,2-Dicarboxyethyl)-AMP (R01135, EC 6.3.4.4). Catalysed by adenylosuccinate synthase: DDQ41_17140.
(2) N6-(1,2-Dicarboxyethyl)-AMP => AMP. N6-(1,2-Dicarboxyethyl)-AMP <=> Fumarate + AMP (R01083, EC 4.3.2.2). Catalysed by adenylosuccinate lyase: DDQ41_10595.
(3) AMP <=> ADP. ATP + AMP <=> 2 ADP (R00127, EC 2.7.4.3). Catalysed by adenylate kinase: DDQ41_19010.
(4) ADP <=> ATP. ATP + NDP <=> ADP + Nucleoside triphosphate (R00331, EC 2.7.4.6). Catalysed by nucleoside-diphosphate kinase: DDQ41_06710, DDQ41_12355.

Adenine ribonucleotide degradation, AMP => Urate (module M00958, partly present):
(1) AMP => IMP. Reaction R00181. No gene is listed for this step.
(2) IMP => Inosine. IMP + H2O <=> Inosine + Orthophosphate (R01126, EC 3.1.3.5). Catalysed by 5'-nucleotidase: DDQ41_14355; 5'-nucleotidase: DDQ41_07765.
(3) From the substrate of step 1: AMP => Adenosine. AMP + H2O <=> Adenosine + Orthophosphate (R00183, EC 3.1.3.5). Catalysed by 5'-nucleotidase: DDQ41_14355; 5'-nucleotidase: DDQ41_07765.
(4) Adenosine => Inosine. Adenosine + H2O <=> Inosine + Ammonia (R01560, EC 3.5.4.4). Catalysed by adenosine deaminase: DDQ41_18760, DDQ41_21710, DDQ41_27720; purine-nucleoside/S-methyl-5'-thioadenosine phosphorylase / adenosine deaminase: pgeF (DDQ41_03030).
(5) Inosine <=> Hypoxanthine. Inosine + Orthophosphate <=> Hypoxanthine + alpha-D-Ribose 1-phosphate (R01863, EC 2.4.2.1). Catalysed by purine-nucleoside phosphorylase: DDQ41_21795; purine-nucleoside/S-methyl-5'-thioadenosine phosphorylase / adenosine deaminase: pgeF.
(6) Hypoxanthine => Xanthine. Reaction R01768 or R01769. No gene is listed for this step.
(7) Xanthine => Urate. Reaction R02103 or R02107. No gene is listed for this step.

Guanine ribonucleotide degradation, GMP => Urate (module M00959, partly present):
(1) GMP => Guanosine. GMP + H2O <=> Guanosine + Orthophosphate (R01227, EC 3.1.3.5). Catalysed by 5'-nucleotidase: DDQ41_14355; 5'-nucleotidase: DDQ41_07765.
(2) Guanosine <=> Guanine. Guanosine + Orthophosphate <=> Guanine + alpha-D-Ribose 1-phosphate (R02147, EC 2.4.2.1). Catalysed by purine-nucleoside phosphorylase: DDQ41_21795; purine-nucleoside/S-methyl-5'-thioadenosine phosphorylase / adenosine deaminase: pgeF.
(3) Guanine => Xanthine. Reaction R01676. No gene is listed for this step.
(4) Xanthine => Urate. Reaction R02103 or R02107. No gene is listed for this step.

Further reactions:
- Adenine <=> AMP. AMP + Diphosphate <=> Adenine + 5-Phospho-alpha-D-ribose 1-diphosphate (R00190, EC 2.4.2.7). Catalysed by adenine phosphoribosyltransferase: DDQ41_01070.
- Adenine => Hypoxanthine. Adenine + H2O <=> Hypoxanthine + Ammonia (R01244, EC 3.5.4.2). Catalysed by adenine deaminase: DDQ41_06330.
- Hypoxanthine => IMP. IMP + Diphosphate <=> Hypoxanthine + 5-Phospho-alpha-D-ribose 1-diphosphate (R01132, EC 2.4.2.8). Catalysed by hypoxanthine phosphoribosyltransferase: hpt (DDQ41_17855).
- GMP => IMP. IMP + Ammonia + NADP+ <=> GMP + NADPH + H+ (R01134, EC 1.7.1.7). Catalysed by GMP reductase: DDQ41_11370.
- dGTP => Deoxyguanosine. dGTP + H2O <=> Deoxyguanosine + Triphosphate (R01856, EC 3.1.5.1). Catalysed by dGTPase: DDQ41_06035.
- dGMP => Deoxyguanosine. dGMP + H2O <=> Deoxyguanosine + Orthophosphate (R01968, EC 3.1.3.5). Catalysed by 5'-nucleotidase: DDQ41_14355; 5'-nucleotidase: DDQ41_07765.
- Deoxyguanosine <=> Guanine. Deoxyguanosine + Orthophosphate <=> Guanine + 2-Deoxy-D-ribose 1-phosphate (R01969, EC 2.4.2.1). Catalysed by purine-nucleoside phosphorylase: DDQ41_21795.
- Guanine => GMP. GMP + Diphosphate <=> Guanine + 5-Phospho-alpha-D-ribose 1-diphosphate (R01229, EC 2.4.2.8). Catalysed by hypoxanthine phosphoribosyltransferase: hpt.
- dGMP <=> dGDP. ATP + dGMP <=> ADP + dGDP (R02090, EC 2.7.4.8). Catalysed by guanylate kinase: DDQ41_11450.
- Cytosine => Uracil. Cytosine + H2O <=> Uracil + Ammonia (R00974, EC 3.5.4.1). Catalysed by cytosine/creatinine deaminase: DDQ41_18725.
- Uracil => UMP. UMP + Diphosphate <=> Uracil + 5-Phospho-alpha-D-ribose 1-diphosphate (R00966, EC 2.4.2.9). Catalysed by uracil phosphoribosyltransferase: DDQ41_15045; pyrimidine operon attenuation protein / uracil phosphoribosyltransferase: DDQ41_11495.
- UMP => Uridine. UMP + H2O <=> Uridine + Orthophosphate (R00963, EC 3.1.3.5). Catalysed by 5'-nucleotidase: DDQ41_14355; 5'-nucleotidase: DDQ41_07765.
- Uridine => UMP. ATP + Uridine <=> ADP + UMP (R00964, EC 2.7.1.48). Catalysed by uridine kinase: DDQ41_21755.
- Uridine => UMP. GTP + Uridine <=> GDP + UMP (R00968, EC 2.7.1.48). Catalysed by uridine kinase: DDQ41_21755.
- Uridine => Uracil. Uridine + H2O <=> Uracil + D-Ribose (R01080, EC 3.2.2.3). Catalysed by inosine/uridine nucleosidase: DDQ41_00675.
- CMP => Cytidine. CMP + H2O <=> Cytidine + Orthophosphate (R00511, EC 3.1.3.5). Catalysed by 5'-nucleotidase: DDQ41_14355; 5'-nucleotidase: DDQ41_07765.
- Cytidine => CMP. ATP + Cytidine <=> ADP + CMP (R00513, EC 2.7.1.48). Catalysed by uridine kinase: DDQ41_21755.
- CMP <=> CDP. ATP + CMP <=> ADP + CDP (R00512, EC 2.7.4.25). Catalysed by CMP/dCMP kinase: DDQ41_05175.
- Cytidine => CMP. GTP + Cytidine <=> GDP + CMP (R00517, EC 2.7.1.48). Catalysed by uridine kinase: DDQ41_21755.
- Cytidine => Uridine. Cytidine + H2O <=> Uridine + Ammonia (R01878, EC 3.5.4.5). Catalysed by cytidine deaminase: DDQ41_21665.
- dUMP => dUDP. ATP + dUMP <=> ADP + dUDP (R02098, EC 2.7.4.9). Catalysed by dTMP kinase: DDQ41_14925, DDQ41_17585.
- dUMP => Deoxyuridine. dUMP + H2O <=> Deoxyuridine + Orthophosphate (R02102, EC 3.1.3.5). Catalysed by 5'-nucleotidase: DDQ41_14355; 5'-nucleotidase: DDQ41_07765.
- dCMP => Deoxycytidine. dCMP + H2O <=> Deoxycytidine + Orthophosphate (R01664, EC 3.1.3.5). Catalysed by 5'-nucleotidase: DDQ41_14355; 5'-nucleotidase: DDQ41_07765.
- dCMP <=> dCDP. ATP + dCMP <=> ADP + dCDP (R01665, EC 2.7.4.25). Catalysed by CMP/dCMP kinase: DDQ41_05175.
- Deoxycytidine => Deoxyuridine. Deoxycytidine + H2O <=> Deoxyuridine + Ammonia (R02485, EC 3.5.4.5). Catalysed by cytidine deaminase: DDQ41_21665.
- dCTP => dUTP. dCTP + H2O <=> dUTP + Ammonia (R02325, EC 3.5.4.13). Catalysed by dCTP deaminase: DDQ41_16920.
- dTMP => Thymidine. dTMP + H2O <=> Thymidine + Orthophosphate (R01569, EC 3.1.3.5). Catalysed by 5'-nucleotidase: DDQ41_14355; 5'-nucleotidase: DDQ41_07765.
- Thymidine <=> Thymine. Thymidine + Orthophosphate <=> Thymine + 2-Deoxy-D-ribose 1-phosphate (R01570, EC 2.4.2.4). Catalysed by thymidine phosphorylase: DDQ41_21670.
- dTTP => dTMP. dTTP + H2O <=> dTMP + Diphosphate (R11323, EC 3.6.1.-). Catalysed by nucleoside triphosphate pyrophosphatase: DDQ41_21830.
- Inosine => Hypoxanthine. Inosine + H2O <=> Hypoxanthine + D-Ribose (R01770, EC 3.2.2.2). Catalysed by inosine/uridine nucleosidase: DDQ41_00675.
- Adenosine <=> AMP. ATP + Adenosine <=> ADP + AMP (R00185, EC 2.7.1.20). Catalysed by adenosine kinase: DDQ41_03465.
- Adenosine <=> Adenine. Adenosine + Orthophosphate <=> Adenine + alpha-D-Ribose 1-phosphate (R01561, EC 2.4.2.1). Catalysed by purine-nucleoside phosphorylase: DDQ41_21795; purine-nucleoside/S-methyl-5'-thioadenosine phosphorylase / adenosine deaminase: pgeF.
- Xanthine => Xanthosine 5'-phosphate. Xanthosine 5'-phosphate + Diphosphate <=> Xanthine + 5-Phospho-alpha-D-ribose 1-diphosphate (R02142, EC 2.4.2.8). Catalysed by hypoxanthine phosphoribosyltransferase: hpt.
- Xanthosine 5'-phosphate => Xanthosine. Xanthosine 5'-phosphate + H2O <=> Xanthosine + Orthophosphate (R02719, EC 3.1.3.5). Catalysed by 5'-nucleotidase: DDQ41_14355; 5'-nucleotidase: DDQ41_07765.
- Xanthosine <=> Xanthine. Xanthosine + Orthophosphate <=> Xanthine + alpha-D-Ribose 1-phosphate (R02297, EC 2.4.2.1). Catalysed by purine-nucleoside phosphorylase: DDQ41_21795.
- UTP => UMP. UTP + H2O <=> UMP + Diphosphate (R00662, EC 3.6.1.-). Catalysed by nucleoside triphosphate pyrophosphatase: DDQ41_21830.
- CTP => CMP. CTP + H2O <=> CMP + Diphosphate (R00515, EC 3.6.1.-). Catalysed by nucleoside triphosphate pyrophosphatase: DDQ41_21830.
- XTP => Xanthosine 5'-phosphate. XTP + H2O <=> Xanthosine 5'-phosphate + Diphosphate (R02720, EC 3.6.1.66). Catalysed by XTP/dITP diphosphohydrolase: rdgB (DDQ41_07910).
- dIDP <=> dITP. ATP + dIDP <=> ADP + dITP (R03530, EC 2.7.4.6). Catalysed by nucleoside-diphosphate kinase: DDQ41_06710, DDQ41_12355.
- dITP => 2'-Deoxyinosine 5'-phosphate. dITP + H2O <=> 2'-Deoxyinosine 5'-phosphate + Diphosphate (R03531, EC 3.6.1.66). Catalysed by XTP/dITP diphosphohydrolase: rdgB.
- 2'-Deoxyinosine 5'-phosphate => Deoxyinosine. 2'-Deoxyinosine 5'-phosphate + H2O <=> Deoxyinosine + Orthophosphate (R12958, EC 3.1.3.5). Catalysed by 5'-nucleotidase: DDQ41_14355; 5'-nucleotidase: DDQ41_07765.
- Deoxyinosine <=> Hypoxanthine. Deoxyinosine + Orthophosphate <=> Hypoxanthine + 2-Deoxy-D-ribose 1-phosphate (R02748, EC 2.4.2.1). Catalysed by purine-nucleoside phosphorylase: DDQ41_21795.
- IDP <=> ITP. ATP + IDP <=> ADP + ITP (R00722, EC 2.7.4.6). Catalysed by nucleoside-diphosphate kinase: DDQ41_06710, DDQ41_12355.
- dAMP <=> dADP. ATP + dAMP <=> ADP + dADP (R01547, EC 2.7.4.3). Catalysed by adenylate kinase: DDQ41_19010.
- dAMP => Deoxyadenosine. dAMP + H2O <=> Deoxyadenosine + Orthophosphate (R02088, EC 3.1.3.5). Catalysed by 5'-nucleotidase: DDQ41_14355; 5'-nucleotidase: DDQ41_07765.
- Deoxyadenosine => Deoxyinosine. Deoxyadenosine + H2O <=> Deoxyinosine + Ammonia (R02556, EC 3.5.4.4). Catalysed by adenosine deaminase: DDQ41_18760, DDQ41_21710, DDQ41_27720.
- Deoxyadenosine <=> Adenine. Deoxyadenosine + Orthophosphate <=> Adenine + 2-Deoxy-D-ribose 1-phosphate (R02557, EC 2.4.2.1). Catalysed by purine-nucleoside phosphorylase: DDQ41_21795.

Modules complete in this genome:
- Adenine ribonucleotide biosynthesis, IMP => ADP,ATP (M00049)
- Guanine ribonucleotide biosynthesis, IMP => GDP,GTP (M00050)
- Pyrimidine ribonucleotide biosynthesis, UMP => UDP/UTP,CDP/CTP (M00052)
- Deoxyribonucleotide biosynthesis, ADP/GDP/CDP/UDP => dATP/dGTP/dCTP/dUTP (M00053)
- Pyrimidine deoxyribonucleotide biosynthesis, UDP => dTTP (M00938)
